A KEGG organism pathway
Organism: Lysinibacillus sp. BS3 (Prokaryotes > Bacteria > Bacilli > Lysinibacillus)
The steps and any description are KEGG's general ones. This genome's genes are matched to them by orthology.
Only part of this genome's gene assignments is listed here.

Reaction sequence 1 (genes listed for only part of it):
1. Glycine + Lipoylprotein => [Protein]-S8-aminomethyldihydrolipoyllysine + CO2. Reaction R03425.
2. [Protein]-S8-aminomethyldihydrolipoyllysine + Tetrahydrofolate <=> Dihydrolipoylprotein + 5,10-Methylenetetrahydrofolate + Ammonia (R04125, EC 2.1.2.10). Catalysed by glycine cleavage system T protein (aminomethyltransferase): gcvT (AAJG31_22440).
3. Dihydrolipoylprotein => Lipoylprotein. Dihydrolipoylprotein + NAD+ <=> Lipoylprotein + NADH + H+ (R03815, EC 1.8.1.4). Catalysed by dihydrolipoyl dehydrogenase: lpdA (AAJG31_09315).
4. From the substrate of step 2: Glycine + Tetrahydrofolate => Ammonia + 5,10-Methylenetetrahydrofolate. Glycine + Tetrahydrofolate + NAD+ <=> 5,10-Methylenetetrahydrofolate + Ammonia + CO2 + NADH + H+ (R01221, EC 1.4.1.27). Catalysed by dihydrolipoyl dehydrogenase: lpdA; glycine cleavage system T protein (aminomethyltransferase): gcvT; glycine cleavage system H protein: gcvH (AAJG31_18310).

Reaction sequence 2 (genes listed for only part of it):
1. beta-D-Glucose 6-phosphate => D-Glucono-1,5-lactone 6-phosphate. Reaction R02736 or R10907.
2. D-Glucono-1,5-lactone 6-phosphate => 6-Phospho-D-gluconate. Reaction R02035.
3. 6-Phospho-D-gluconate => D-Ribulose 5-phosphate. 6-Phospho-D-gluconate + NADP+ <=> D-Ribulose 5-phosphate + CO2 + NADPH + H+ (R01528, EC 1.1.1.44). Catalysed by 6-phosphogluconate dehydrogenase: gnd (AAJG31_13770). Alternatively: 6-Phospho-D-gluconate + NAD+ <=> D-Ribulose 5-phosphate + CO2 + NADH + H+ (R10221, EC 1.1.1.343). Catalysed by 6-phosphogluconate dehydrogenase: gnd.

Further reactions:
* (R)-Methylmalonyl-CoA <=> Succinyl-CoA (R00833, EC 5.4.99.2). Catalysed by methylmalonyl-CoA mutase: scpA (AAJG31_22870).
* Succinate <=> Fumarate. Quinone + Succinate <=> Hydroquinone + Fumarate (R02164, EC 1.3.5.1). Catalysed by succinate dehydrogenase flavoprotein subunit: sdhA (AAJG31_20070).
* Fumarate <=> (S)-Malate. (S)-Malate <=> Fumarate + H2O (R01082, EC 4.2.1.2). Catalysed by fumarate hydratase, class II: fumC (AAJG31_04430).
* Succinate <=> Succinyl-CoA. ATP + Succinate + CoA <=> ADP + Orthophosphate + Succinyl-CoA (R00405, EC 6.2.1.5). Catalysed by succinyl-CoA synthetase alpha subunit: sucD (AAJG31_08505); succinyl-CoA synthetase beta subunit: sucC (AAJG31_08510).
* Pyruvate => Oxaloacetate. ATP + Pyruvate + HCO3- <=> ADP + Orthophosphate + Oxaloacetate (R00344, EC 6.4.1.1). Catalysed by pyruvate carboxylase: pyc (AAJG31_09190).
* 2-Oxoglutarate <=> Isocitrate. Isocitrate + NADP+ <=> 2-Oxoglutarate + CO2 + NADPH + H+ (R00267, EC 1.1.1.42). Catalysed by isocitrate dehydrogenase: icd (AAJG31_19725).
* 2-Phospho-D-glycerate <=> Phosphoenolpyruvate. 2-Phospho-D-glycerate <=> Phosphoenolpyruvate + H2O (R00658, EC 4.2.1.11). Catalysed by enolase 1/2/3: eno (AAJG31_17905).
* Phosphoenolpyruvate => Pyruvate. ATP + Pyruvate <=> ADP + Phosphoenolpyruvate (R00200, EC 2.7.1.40). Catalysed by pyruvate kinase: pyk (AAJG31_19705).
* Acetyl phosphate <=> Acetyl-CoA. Acetyl-CoA + Orthophosphate <=> CoA + Acetyl phosphate (R00230, EC 2.3.1.8). Catalysed by putative phosphotransacetylase: AAJG31_04495.
* Isocitrate => Glyoxylate. Isocitrate <=> Succinate + Glyoxylate (R00479, EC 4.1.3.1). Catalysed by isocitrate/methylisocitrate lyase: aceA (AAJG31_12835).
* Pyruvate => Acetyl-CoA. Pyruvate + CoA + NAD+ <=> Acetyl-CoA + CO2 + NADH + H+ (R00209, EC 1.2.1.104). Catalysed by dihydrolipoyl dehydrogenase: lpdA.
* 2-Oxoglutarate => Succinyl-CoA. 2-Oxoglutarate + CoA + NAD+ <=> Succinyl-CoA + CO2 + NADH + H+ (R08549, EC 1.2.1.105). Catalysed by dihydrolipoyl dehydrogenase: lpdA.
* L-Serine => Ammonia + Pyruvate. L-Serine <=> Pyruvate + Ammonia (R00220, EC 4.3.1.19). Catalysed by threonine dehydratase: ilvA (AAJG31_11030).
* D-Gluconic acid => 6-Phospho-D-gluconate. ATP + D-Gluconic acid <=> ADP + 6-Phospho-D-gluconate (R01737, EC 2.7.1.12). Catalysed by gluconokinase: gntK (AAJG31_13780).

This pathway is Carbon metabolism - Lysinibacillus sp. BS3.
KEGG pathway lyi01200
Class: Pathway map

Carbon metabolism is the most basic aspect of life. This map presents an overall view of central carbon metabolism, where the number of carbons is shown for each compound denoted by a circle, excluding a cofactor (CoA, CoM, THF, or THMPT) that is replaced by an asterisk. The map contains carbon utilization pathways of glycolysis (map00010), pentose phosphate pathway (map00030), and citrate cycle (map00020), and six known carbon fixation pathways (map00710 and map00720) as well as some pathways of methane metabolism (map00680). The six carbon fixation pathways are: (1) reductive pentose phosphate cycle (Calvin cycle) in plants and cyanobacteria that perform oxygenic photosynthesis, (2) reductive citrate cycle in photosynthetic green sulfur bacteria and some chemolithoautotrophs, (3) 3-hydroxypropionate bi-cycle in photosynthetic green nonsulfur bacteria, two variants of 4-hydroxybutyrate pathways in Crenarchaeota called (4) hydroxypropionate-hydroxybutyrate cycle and (5) dicarboxylate-hydroxybutyrate cycle, and (6) reductive acetyl-CoA pathway in methanogenic bacteria.
